Organism: Saccharomyces cerevisiae S288C
Source: YMDB

## Reactions of these enzymes among the pathway's metabolites
1. PA(12:0/16:0) + Hydrogen Ion + Cytidine triphosphate => Pyrophosphate + CDP-DG(12:0/16:0); enzyme: Phosphatidate cytidylyltransferase (CDS1), Phosphatidate cytidylyltransferase, mitochondrial (TAM41)
2. CDP-DG(12:0/16:0) + Glycerol 3-phosphate => PGP(16:0/16:0) + Hydrogen Ion + Cytidine monophosphate; enzyme: CDP-diacylglycerol--glycerol-3-phosphate 3-phosphatidyltransferase (PGS1)
3. PGP(16:0/16:0) + water => phosphate + PG(16:0/16:0); enzyme: Phosphatidylglycerophosphatase GEP4, mitochondrial (GEP4)
4. PG(16:0/16:0) + CDP-DG(18:1(9Z)/24:1(11Z)) => Cytidine monophosphate + Hydrogen Ion + CL(12:0/16:0/18:1(9Z)/24:1(11Z)); enzyme: Cardiolipin synthase (CRD1)
5. CL(12:0/16:0/18:1(9Z)/24:1(11Z)) => 1-MLCL(0:0/12:0/16:0/18:1(9Z)); enzyme: Cld1p (N1P9W4)
6. 2-MLCL(12:0/16:0/18:1(9Z)/0:0) => CL(12:0/16:0/18:1(9Z)/24:1(11Z)); enzyme: Taz1p (N1NWI7)

## Proteins
Probable 1-acyl-sn-glycerol-3-phosphate acyltransferase (SLC1, YDL052C, P33333); Glycerol-3-phosphate O-acyltransferase 1 (GPT1, YBL011W, P32784); Glycerol-3-phosphate O-acyltransferase 2 (GPT2, YKR067W, P36148); Lysophospholipid acyltransferase (ALE1, YOR175C, Q08548); CDP-diacylglycerol--glycerol-3-phosphate 3-phosphatidyltransferase (PGS1, YCL004W, P25578); Phosphatidate cytidylyltransferase (CDS1, YBR029C, P38221); Cardiolipin synthase (CRD1, YDL142C, Q07560); Lipase 5 (TGL5, YOR081C, Q12043); Lipase 4 (TGL4, YKR089C, P36165); Phosphatidylglycerophosphatase GEP4, mitochondrial (GEP4, YHR100C, P38812); Taz1p (N1NWI7); Cld1p (N1P9W4); Mitochondrial distribution and morphology protein 35 (MDM35, YKL053C-A, O60200); Mitochondrial distribution and morphology protein 10 (MDM10, YAL010C, P18409); Maintenance of mitochondrial morphology protein 1 (MMM1, YLL006W, P41800); Mitochondrial distribution and morphology protein 34 (MDM34, YGL219C, P53083); Phosphatidate cytidylyltransferase, mitochondrial (TAM41, YGR046W, P53230); Protein UPS1, mitochondrial (UPS1, YLR193C, Q05776); Lysophosphatidic acid:oleoyl-CoA acyltransferase 1 (LOA1, YPR139C, Q06508); Mitochondrial distribution and morphology protein 12 (MDM12, YOL009C, Q92328)

## Metabolites
Coenzyme A; Glycerol 3-phosphate; Pyrophosphate; LPA(16:0/0:0); Cytidine triphosphate; Palmityl-CoA; Dihydroxyacetone phosphate; Cytidine monophosphate; NADPH; NADP; hexadec-2-enoyl-CoA; palmitoyl-CoA; hydron; water; phosphate; PA(12:0/16:0); PA(16:0/16:1(9Z)); CL(12:0/16:0/18:1(9Z)/24:1(11Z)); 1-MLCL(0:0/12:0/16:0/18:1(9Z)); 2-MLCL(12:0/16:0/18:1(9Z)/0:0); CDP-DG(12:0/16:0); CDP-DG(18:1(9Z)/24:1(11Z)); PGP(16:0/16:0); PG(16:0/16:0); Glycerone phosphate

Pathway: Cardiolipin Biosynthesis CL(12:0/16:0/18:1(9Z)/24:1(11Z)) (PW007251)